Lactose and Galactose Uptake and Utilization in [Mannheimia] succiniciproducens MBEL55E
Subsystem of Mannheimia_succiniciproducens_MBEL55E_SEED_model (yw595/SEED), a genome-scale metabolic model of [Mannheimia] succiniciproducens MBEL55E. It holds 4 reactions and 5 genes.

reaction | equation | compartment | EC | gene rule | PMID
Lactose galactohydrolase | H2O + LACT <=> D-Glucose + Galactose | cytosol | 3.2.1.23 | (peg.708) or (peg.760) | -
alpha-D-Glucose 1-epimerase | D-Glucose <=> beta-D-Glucose | cytosol | 5.1.3.3 | peg.611 | -
ATP:D-galactose 1-phosphotransferase | ATP + Galactose <=> ADP + D-Galactose 1-phosphate | cytosol | 2.7.1.6 | peg.610 | -
UTP:alpha-D-hexose-1-phosphate uridylyltransferase | UTP + D-Galactose 1-phosphate <=> PPi + UDP-galactose | cytosol | 2.7.7.10 | peg.609 | -

Genes: peg.708, peg.760, peg.611, peg.610, peg.609